One subsystem of AGORA2 Escherichia coli P0304816 1, a genome-scale metabolic model of Escherichia coli P0304816 1, version 2.01: 1146 reactions (part 5 of 6).

766. manganese transport in via proton symport, periplasmatic
   proton [periplasm] + Mn2+ [periplasm] -> proton [cytosol] + Mn2+ [cytosol]

767. D-Mannitol diffusion extracellular to periplasm
   D-Mannitol [extracellular space] <-> D-Mannitol [periplasm]

768. mannitol transport via PEP:Pyr PTS, periplasmatic
   D-Mannitol [periplasm] + Phosphoenolpyruvate [cytosol] -> D-Mannitol 1-phosphate [cytosol] + Pyruvate [cytosol]

769. 3-(n-Morpholino)Propanesulfonic Acid diffusion extracellular to periplasm
   3-(n-Morpholino)Propanesulfonic Acid [extracellular space] <-> 3-(n-Morpholino)Propanesulfonic Acid [periplasm]

770. MOPS transport via ABC system, periplasmatic
   ATP [cytosol] + Water [cytosol] + 3-(n-Morpholino)Propanesulfonic Acid [periplasm] -> ADP [cytosol] + proton [cytosol] + 3-(n-Morpholino)Propanesulfonic Acid [cytosol] + hydrogenphosphate [cytosol]

771. Menaquinone 7 secretion, periplasmatic
   Menaquinone 7 [cytosol] -> Menaquinone 7 [periplasm]

772. Menaquinone 7 diffusion extracellular to periplasm
   Menaquinone 7 [extracellular space] <-> Menaquinone 7 [periplasm]

773. Morphine 3-Glucuronide diffusion extracellular to periplasm
   Morphine 3-Glucuronide [extracellular space] <-> Morphine 3-Glucuronide [periplasm]

774. Glucuronate transport in via proton symport Morphine 3-Glucuronide, periplasmatic
   proton [periplasm] + Morphine 3-Glucuronide [periplasm] -> proton [cytosol] + Morphine 3-Glucuronide [cytosol]

775. Morphine 6-Glucuronide diffusion extracellular to periplasm
   Morphine 6-Glucuronide [extracellular space] <-> Morphine 6-Glucuronide [periplasm]

776. Glucuronate transport in via proton symport Morphine 6-Glucuronide, periplasmatic
   proton [periplasm] + Morphine 6-Glucuronide [periplasm] -> proton [cytosol] + Morphine 6-Glucuronide [cytosol]

777. beta-glucuronidase reaction product export Morphine, periplasmatic
   Morphine [cytosol] -> Morphine [periplasm]

778. Morphine diffusion extracellular to periplasm
   Morphine [extracellular space] <-> Morphine [periplasm]

779. methanesulfonate diffusion extracellular to periplasm
   methanesulfonate [extracellular space] <-> methanesulfonate [periplasm]

780. methanesulfonate transport via ABC system (periplasm), periplasmatic
   ATP [cytosol] + Water [cytosol] + methanesulfonate [periplasm] -> ADP [cytosol] + proton [cytosol] + methanesulfonate [cytosol] + hydrogenphosphate [cytosol]

781. Transport of Thf, Extracellular , periplasmatic
   5-Methyltetrahydrofolate [cytosol] -> 5-Methyltetrahydrofolate [periplasm]

782. Metronidazole Beta-D-Glucuronide diffusion extracellular to periplasm
   Metronidazole Beta-D-Glucuronide [extracellular space] <-> Metronidazole Beta-D-Glucuronide [periplasm]

783. Glucuronate transport in via proton symport Metronidazole Beta-D-Glucuronide, periplasmatic
   proton [periplasm] + Metronidazole Beta-D-Glucuronide [periplasm] -> proton [cytosol] + Metronidazole Beta-D-Glucuronide [cytosol]

784. beta-glucuronidase reaction product export Metronidazole, periplasmatic
   Metronidazole [cytosol] -> Metronidazole [periplasm]

785. Metronidazole diffusion extracellular to periplasm
   Metronidazole [extracellular space] <-> Metronidazole [periplasm]

786. Sodium diffusion extracellular to periplasm
   Sodium [extracellular space] <-> Sodium [periplasm]

787. Nicotinic acid transport by proton symport reversible, periplasmatic
   proton [cytosol] + Nicotinate [cytosol] <-> proton [periplasm] + Nicotinate [periplasm]

788. Nicotinate diffusion extracellular to periplasm
   Nicotinate [extracellular space] <-> Nicotinate [periplasm]

789. Sodium Proton Antiporter (H:Na Is 1:1), periplasmatic
   proton [periplasm] + Sodium [cytosol] <-> proton [cytosol] + Sodium [periplasm]

790. Nicotinamide transport by proton symport reversible, periplasmatic
   proton [cytosol] + Nicotinamide [cytosol] <-> proton [periplasm] + Nicotinamide [periplasm]

791. Nicotinamide diffusion extracellular to periplasm
   Nicotinamide [extracellular space] <-> Nicotinamide [periplasm]

792. Nitrosochloramphenicol diffusion extracellular to periplasm
   Nitrosochloramphenicol [extracellular space] <-> Nitrosochloramphenicol [periplasm]

793. Transport of Ammonium ion, periplasmatic
   Ammonium [periplasm] <-> Ammonium [cytosol]

794. Ammonium diffusion extracellular to periplasm
   Ammonium [extracellular space] <-> Ammonium [periplasm]

795. NMN diffusion extracellular to periplasm
   NMN [extracellular space] <-> NMN [periplasm]

796. NMN permease, periplasmatic
   NMN [periplasm] -> NMN [cytosol]

797. Nitrite diffusion extracellular to periplasm
   Nitrite [extracellular space] <-> Nitrite [periplasm]

798. nitrite transport in via proton symport, irreversible, periplasmatic
   proton [periplasm] + Nitrite [periplasm] -> proton [cytosol] + Nitrite [cytosol]

799. nitrate transport in via nitrite antiport, periplasmatic
   Nitrite [cytosol] + Nitrate [periplasm] -> Nitrite [periplasm] + Nitrate [cytosol]

800. Nitrate diffusion extracellular to periplasm
   Nitrate [extracellular space] <-> Nitrate [periplasm]

801. nitrate transport via ABC system, periplasmatic, EC 3.6.3.26
   ATP [cytosol] + Water [cytosol] + Nitrate [periplasm] -> ADP [cytosol] + proton [cytosol] + Nitrate [cytosol] + hydrogenphosphate [cytosol]

802. Nisoldipine (M5) Glucuronide diffusion extracellular to periplasm
   Nisoldipine (M5) Glucuronide [extracellular space] <-> Nisoldipine (M5) Glucuronide [periplasm]

803. Glucuronate transport in via proton symport Nisoldipine (M5) Glucuronide, periplasmatic
   proton [periplasm] + Nisoldipine (M5) Glucuronide [periplasm] -> proton [cytosol] + Nisoldipine (M5) Glucuronide [cytosol]

804. beta-glucuronidase reaction product export Nisoldipine (M5), periplasmatic
   Nisoldipine (M5) [cytosol] -> Nisoldipine (M5) [periplasm]

805. Nisoldipine (M5) diffusion extracellular to periplasm
   Nisoldipine (M5) [extracellular space] <-> Nisoldipine (M5) [periplasm]

806. Norverapamil Glucuronide diffusion extracellular to periplasm
   Norverapamil Glucuronide [extracellular space] <-> Norverapamil Glucuronide [periplasm]

807. Glucuronate transport in via proton symport Norverapamil Glucuronide, periplasmatic
   proton [periplasm] + Norverapamil Glucuronide [periplasm] -> proton [cytosol] + Norverapamil Glucuronide [cytosol]

808. Norverapamil diffusion extracellular to periplasm
   Norverapamil [extracellular space] <-> Norverapamil [periplasm]

809. Nitrazepam, Benzalin, Neozepam diffusion extracellular to periplasm
   Nitrazepam, Benzalin, Neozepam [extracellular space] <-> Nitrazepam, Benzalin, Neozepam [periplasm]

810. N-Hydroxylated Phenacetin Glucuronide diffusion extracellular to periplasm
   N-Hydroxylated Phenacetin Glucuronide [extracellular space] <-> N-Hydroxylated Phenacetin Glucuronide [periplasm]

811. Glucuronate transport in via proton symport N-Hydroxylated Phenacetin Glucuronide, periplasmatic
   N-Hydroxylated Phenacetin Glucuronide [periplasm] + proton [periplasm] -> N-Hydroxylated Phenacetin Glucuronide [cytosol] + proton [cytosol]

812. beta-glucuronidase reaction product export N-Hydroxylated Phenacetin, periplasmatic
   N-Hydroxylated Phenacetin [cytosol] -> N-Hydroxylated Phenacetin [periplasm]

813. N-Hydroxylated Phenacetin diffusion extracellular to periplasm
   N-Hydroxylated Phenacetin [extracellular space] <-> N-Hydroxylated Phenacetin [periplasm]

814. O2 transport in via diffusion, periplasmatic
   O2 [periplasm] -> O2 [cytosol]

815. O2 diffusion extracellular to periplasm
   O2 [extracellular space] <-> O2 [periplasm]

816. octadecanoate (n-C18:0) diffusion extracellular to periplasm
   octadecanoate (n-C18:0) [extracellular space] <-> octadecanoate (n-C18:0) [periplasm]

817. Octadecanoate transport via proton symport, periplasmatic
   proton [periplasm] + octadecanoate (n-C18:0) [periplasm] -> proton [cytosol] + octadecanoate (n-C18:0) [cytosol]

818. O-Desmethylepigalantamine Glucuronide diffusion extracellular to periplasm
   O-Desmethylepigalantamine Glucuronide [extracellular space] <-> O-Desmethylepigalantamine Glucuronide [periplasm]

819. Glucuronate transport in via proton symport O-Desmethylepigalantamine Glucuronide, periplasmatic
   proton [periplasm] + O-Desmethylepigalantamine Glucuronide [periplasm] -> proton [cytosol] + O-Desmethylepigalantamine Glucuronide [cytosol]

820. beta-glucuronidase reaction product export O-Desmethylepigalantamine, periplasmatic
   O-Desmethylepigalantamine [cytosol] -> O-Desmethylepigalantamine [periplasm]

821. O-Desmethylepigalantamine diffusion extracellular to periplasm
   O-Desmethylepigalantamine [extracellular space] <-> O-Desmethylepigalantamine [periplasm]

822. O-Desmethylgalantamine Glucuronide diffusion extracellular to periplasm
   O-Desmethylgalantamine Glucuronide [extracellular space] <-> O-Desmethylgalantamine Glucuronide [periplasm]

823. Glucuronate transport in via proton symport O-Desmethylgalantamine Glucuronide, periplasmatic
   proton [periplasm] + O-Desmethylgalantamine Glucuronide [periplasm] -> proton [cytosol] + O-Desmethylgalantamine Glucuronide [cytosol]

824. beta-glucuronidase reaction product export O-Desmethylgalantamine, periplasmatic
   O-Desmethylgalantamine [cytosol] -> O-Desmethylgalantamine [periplasm]

825. O-Desmethylgalantamine diffusion extracellular to periplasm
   O-Desmethylgalantamine [extracellular space] <-> O-Desmethylgalantamine [periplasm]

826. Etravarine Monohydroxylated Glucuronide (M7) diffusion extracellular to periplasm
   Etravarine Monohydroxylated Glucuronide (M7) [extracellular space] <-> Etravarine Monohydroxylated Glucuronide (M7) [periplasm]

827. Glucuronate transport in via proton symport Etravarine Monohydroxylated Glucuronide (M7), periplasmatic
   proton [periplasm] + Etravarine Monohydroxylated Glucuronide (M7) [periplasm] -> proton [cytosol] + Etravarine Monohydroxylated Glucuronide (M7) [cytosol]

828. beta-glucuronidase reaction product export Etravarine Monohydroxylated (M1  M2  M3), periplasmatic
   Etravarine Monohydroxylated (M1, M2, M3) [cytosol] -> Etravarine Monohydroxylated (M1, M2, M3) [periplasm]

829. Etravarine Monohydroxylated (M1, M2, M3) diffusion extracellular to periplasm
   Etravarine Monohydroxylated (M1, M2, M3) [extracellular space] <-> Etravarine Monohydroxylated (M1, M2, M3) [periplasm]

830. Phenobarbital O-Glucuronide diffusion extracellular to periplasm
   Phenobarbital O-Glucuronide [extracellular space] <-> Phenobarbital O-Glucuronide [periplasm]

831. Glucuronate transport in via proton symport Phenobarbital O-Glucuronide, periplasmatic
   proton [periplasm] + Phenobarbital O-Glucuronide [periplasm] -> proton [cytosol] + Phenobarbital O-Glucuronide [cytosol]

832. beta-glucuronidase reaction product export P-Hydroxyphenobarbital, periplasmatic
   P-Hydroxyphenobarbital [cytosol] -> P-Hydroxyphenobarbital [periplasm]

833. P-Hydroxyphenobarbital diffusion extracellular to periplasm
   P-Hydroxyphenobarbital [extracellular space] <-> P-Hydroxyphenobarbital [periplasm]

834. phenylacetate diffusion extracellular to periplasm
   phenylacetate [extracellular space] <-> phenylacetate [periplasm]

835. phenylacetate transport in via proton symporter, periplasmatic
   proton [periplasm] + phenylacetate [periplasm] <-> proton [cytosol] + phenylacetate [cytosol]

836. Lead diffusion extracellular to periplasm
   Lead [extracellular space] <-> Lead [periplasm]

837. Lead (Pb+2) ABC transporter, periplasmatic
   ATP [cytosol] + Water [cytosol] + Lead [cytosol] -> ADP [cytosol] + proton [cytosol] + Lead [periplasm] + hydrogenphosphate [cytosol]

838. p-Cresol diffusion extracellular to periplasm
   p-Cresol [extracellular space] <-> p-Cresol [periplasm]

839. p-cresol transport via proton symport, periplasmatic
   proton [periplasm] + p-Cresol [periplasm] <-> proton [cytosol] + p-Cresol [cytosol]

840. Protoheme diffusion extracellular to periplasm
   Protoheme [extracellular space] <-> Protoheme [periplasm]

841. Heme transport via ABC system, periplasmatic
   ATP [cytosol] + Water [cytosol] + Protoheme [periplasm] -> ADP [cytosol] + proton [cytosol] + Protoheme [cytosol] + hydrogenphosphate [cytosol]

842. L-phenylalanine diffusion extracellular to periplasm
   L-phenylalanine [extracellular space] <-> L-phenylalanine [periplasm]

843. L-phenylalanine transport via proton symport, periplasmatic
   proton [periplasm] + L-phenylalanine [periplasm] -> proton [cytosol] + L-phenylalanine [cytosol]

844. Transport of L-Phenylalanine  via Diffusion, periplasmatic
   L-phenylalanine [periplasm] <-> L-phenylalanine [cytosol]

845. 3-(3-Hydroxyphenyl)Propionate Glucuronide diffusion extracellular to periplasm
   3-(3-Hydroxyphenyl)Propionate Glucuronide [extracellular space] <-> 3-(3-Hydroxyphenyl)Propionate Glucuronide [periplasm]

846. Glucuronate transport in via proton symport 3-(3-Hydroxyphenyl)Propionate Glucuronide, periplasmatic
   proton [periplasm] + 3-(3-Hydroxyphenyl)Propionate Glucuronide [periplasm] -> proton [cytosol] + 3-(3-Hydroxyphenyl)Propionate Glucuronide [cytosol]

847. beta-glucuronidase reaction product export 3-(3-hydroxyphenyl)propionate, periplasmatic
   p-hydroxyphenylpropionic acid [cytosol] -> p-hydroxyphenylpropionic acid [periplasm]

848. p-hydroxyphenylpropionic acid diffusion extracellular to periplasm
   p-hydroxyphenylpropionic acid [extracellular space] <-> p-hydroxyphenylpropionic acid [periplasm]

849. Phenacetin Glucuronide diffusion extracellular to periplasm
   Phenacetin Glucuronide [extracellular space] <-> Phenacetin Glucuronide [periplasm]

850. Glucuronate transport in via proton symport Phenacetin Glucuronide, periplasmatic
   proton [periplasm] + Phenacetin Glucuronide [periplasm] -> proton [cytosol] + Phenacetin Glucuronide [cytosol]

851. Pimelate diffusion extracellular to periplasm
   Pimelate [extracellular space] <-> Pimelate [periplasm]

852. pimelate transport via diffusion, reversible, periplasmatic
   Pimelate [periplasm] <-> Pimelate [cytosol]

853. phosphate transport via ABC system, periplasmatic
   ATP [cytosol] + Water [cytosol] + hydrogenphosphate [periplasm] -> ADP [cytosol] + proton [cytosol] + 2 hydrogenphosphate [cytosol]

854. PIt6b irreversible, periplasmatic
   proton [periplasm] + hydrogenphosphate [periplasm] -> proton [cytosol] + hydrogenphosphate [cytosol]

855. PIt7ir, periplasmatic
   3 Sodium [periplasm] + hydrogenphosphate [periplasm] -> 3 Sodium [cytosol] + hydrogenphosphate [cytosol]

856. hydrogenphosphate diffusion extracellular to periplasm
   hydrogenphosphate [extracellular space] <-> hydrogenphosphate [periplasm]

857. (R)-Pantothenate diffusion extracellular to periplasm
   (R)-Pantothenate [extracellular space] <-> (R)-Pantothenate [periplasm]

858. Pantothenate sodium symporter, periplasmatic
   Sodium [periplasm] + (R)-Pantothenate [periplasm] -> Sodium [cytosol] + (R)-Pantothenate [cytosol]

859. Propionate transport via proton symport reversible, periplasmatic
   proton [cytosol] + Propionate [cytosol] <-> proton [periplasm] + Propionate [periplasm]

860. propionate diffusion extracellular to periplasm
   Propionate [extracellular space] <-> Propionate [periplasm]

861. Diphosphate export via proton symport, periplasmatic
   proton [cytosol] + Diphosphate [cytosol] -> proton [periplasm] + Diphosphate [periplasm]

862. Diphosphate diffusion extracellular to periplasm
   Diphosphate [extracellular space] <-> Diphosphate [periplasm]

863. Phenylpropanoate diffusion extracellular to periplasm
   Phenylpropanoate [extracellular space] <-> Phenylpropanoate [periplasm]

864. 3-phenylpropionate transport via proton symport, reversible, periplasmatic
   proton [periplasm] + Phenylpropanoate [periplasm] <-> proton [cytosol] + Phenylpropanoate [cytosol]

865. Probenecid Acyl Beta-D-Glucuronide diffusion extracellular to periplasm
   Probenecid Acyl Beta-D-Glucuronide [extracellular space] <-> Probenecid Acyl Beta-D-Glucuronide [periplasm]

866. Glucuronate transport in via proton symport Probenecid Acyl Beta-D-Glucuronide, periplasmatic
   proton [periplasm] + Probenecid Acyl Beta-D-Glucuronide [periplasm] -> proton [cytosol] + Probenecid Acyl Beta-D-Glucuronide [cytosol]

867. beta-glucuronidase reaction product export Probenecid, periplasmatic
   Probenecid [cytosol] -> Probenecid [periplasm]

868. Probenecid diffusion extracellular to periplasm
   Probenecid [extracellular space] <-> Probenecid [periplasm]

869. Prontosil Glucuronide diffusion extracellular to periplasm
   Prontosil Glucuronide [extracellular space] <-> Prontosil Glucuronide [periplasm]

870. Glucuronate transport in via proton symport Prontosil Glucuronide, periplasmatic
   proton [periplasm] + Prontosil Glucuronide [periplasm] -> proton [cytosol] + Prontosil Glucuronide [cytosol]

871. beta-glucuronidase reaction product export Prontosil, periplasmatic
   Prontosil [cytosol] -> Prontosil [periplasm]

872. Prontosil diffusion extracellular to periplasm
   Prontosil [extracellular space] <-> Prontosil [periplasm]

873. Propranolol Glucuronide diffusion extracellular to periplasm
   Propranolol Glucuronide [extracellular space] <-> Propranolol Glucuronide [periplasm]

874. Glucuronate transport in via proton symport Propranolol Glucuronide, periplasmatic
   proton [periplasm] + Propranolol Glucuronide [periplasm] -> proton [cytosol] + Propranolol Glucuronide [cytosol]

875. beta-glucuronidase reaction product export Propranolol, periplasmatic
   Propranolol [cytosol] -> Propranolol [periplasm]

876. Propranolol diffusion extracellular to periplasm
   Propranolol [extracellular space] <-> Propranolol [periplasm]

877. L-proline diffusion extracellular to periplasm
   L-proline [extracellular space] <-> L-proline [periplasm]

878. Transport of Proline via Pat4, periplasmatic
   L-proline [periplasm] <-> L-proline [cytosol]

879. L-proline transport via ABC system, periplasmatic
   ATP [cytosol] + Water [cytosol] + L-proline [periplasm] -> ADP [cytosol] + proton [cytosol] + hydrogenphosphate [cytosol] + L-proline [cytosol]

880. L proline transport in via proton symport, periplasmatic
   proton [periplasm] + L-proline [periplasm] -> proton [cytosol] + L-proline [cytosol]

881. Na+/Proline-L Symporter, periplasmatic
   Sodium [periplasm] + L-proline [periplasm] -> Sodium [cytosol] + L-proline [cytosol]

882. Paroxetine Mii Glucuronide diffusion extracellular to periplasm
   Paroxetine Mii Glucuronide [extracellular space] <-> Paroxetine Mii Glucuronide [periplasm]

883. Glucuronate transport in via proton symport Paroxetine Mii Glucuronide, periplasmatic
   proton [periplasm] + Paroxetine Mii Glucuronide [periplasm] -> proton [cytosol] + Paroxetine Mii Glucuronide [cytosol]

884. beta-glucuronidase reaction product export Paroxetine Mii, periplasmatic
   Paroxetine Mii [cytosol] -> Paroxetine Mii [periplasm]

885. Paroxetine Mii diffusion extracellular to periplasm
   Paroxetine Mii [extracellular space] <-> Paroxetine Mii [periplasm]

886. Paroxetine Mi Glucuronide diffusion extracellular to periplasm
   Paroxetine Mi Glucuronide [extracellular space] <-> Paroxetine Mi Glucuronide [periplasm]

887. Glucuronate transport in via proton symport Paroxetine Mi Glucuronide, periplasmatic
   proton [periplasm] + Paroxetine Mi Glucuronide [periplasm] -> proton [cytosol] + Paroxetine Mi Glucuronide [cytosol]

888. beta-glucuronidase reaction product export Paroxetine Mi, periplasmatic
   Paroxetine Mi [cytosol] -> Paroxetine Mi [periplasm]

889. Paroxetine Mi diffusion extracellular to periplasm
   Paroxetine Mi [extracellular space] <-> Paroxetine Mi [periplasm]

890. pitavastatin-glucuronide diffusion extracellular to periplasm
   pitavastatin-glucuronide [extracellular space] <-> pitavastatin-glucuronide [periplasm]

891. Glucuronate transport in via proton symport pitavastatin-glucuronide, periplasmatic
   proton [periplasm] + pitavastatin-glucuronide [periplasm] -> proton [cytosol] + pitavastatin-glucuronide [cytosol]

892. beta-glucuronidase reaction product export pitavastatin, periplasmatic
   pitavastatin [cytosol] -> pitavastatin [periplasm]

893. pitavastatin diffusion extracellular to periplasm
   pitavastatin [extracellular space] <-> pitavastatin [periplasm]

894. pravastatin glucuronide diffusion extracellular to periplasm
   pravastatin glucuronide [extracellular space] <-> pravastatin glucuronide [periplasm]

895. Glucuronate transport in via proton symport pravastatin glucuronide, periplasmatic
   proton [periplasm] + pravastatin glucuronide [periplasm] -> proton [cytosol] + pravastatin glucuronide [cytosol]

896. beta-glucuronidase reaction product export pravastatin, periplasmatic
   pravastatin [cytosol] -> pravastatin [periplasm]

897. pravastatin diffusion extracellular to periplasm
   pravastatin [extracellular space] <-> pravastatin [periplasm]

898. Pyridoxamine diffusion extracellular to periplasm
   Pyridoxamine [extracellular space] <-> Pyridoxamine [periplasm]

899. Pyridoxamine transport via ECF transporter, periplasmatic
   ATP [cytosol] + Water [cytosol] + Pyridoxamine [periplasm] -> ADP [cytosol] + proton [cytosol] + hydrogenphosphate [cytosol] + Pyridoxamine [cytosol]

900. Pyridoxine diffusion extracellular to periplasm
   Pyridoxine [extracellular space] <-> Pyridoxine [periplasm]

901. Pyridoxine transport via ECF transporter, periplasmatic
   ATP [cytosol] + Water [cytosol] + Pyridoxine [periplasm] -> ADP [cytosol] + proton [cytosol] + hydrogenphosphate [cytosol] + Pyridoxine [cytosol]

902. Pyridoxal diffusion extracellular to periplasm
   Pyridoxal [extracellular space] <-> Pyridoxal [periplasm]

903. Pyridoxal transport via ECF transporter, periplasmatic
   ATP [cytosol] + Water [cytosol] + Pyridoxal [periplasm] -> ADP [cytosol] + proton [cytosol] + hydrogenphosphate [cytosol] + Pyridoxal [cytosol]

904. Ubiquinone-8 diffusion extracellular to periplasm
   Ubiquinone-8 [extracellular space] <-> Ubiquinone-8 [periplasm]

905. Lactam N-Glucuronide Of R406 diffusion extracellular to periplasm
   Lactam N-Glucuronide Of R406 [extracellular space] <-> Lactam N-Glucuronide Of R406 [periplasm]

906. Glucuronate transport in via proton symport Lactam N-Glucuronide Of R406, periplasmatic
   proton [periplasm] + Lactam N-Glucuronide Of R406 [periplasm] -> proton [cytosol] + Lactam N-Glucuronide Of R406 [cytosol]

907. beta-glucuronidase reaction product export R406, periplasmatic
   R406 [cytosol] -> R406 [periplasm]

908. R406 diffusion extracellular to periplasm
   R406 [extracellular space] <-> R406 [periplasm]

909. Glucuronide R529 diffusion extracellular to periplasm
   Glucuronide R529 [extracellular space] <-> Glucuronide R529 [periplasm]

910. Glucuronate transport in via proton symport Glucuronide R529, periplasmatic
   proton [periplasm] + Glucuronide R529 [periplasm] -> proton [cytosol] + Glucuronide R529 [cytosol]

911. beta-glucuronidase reaction product export R529, periplasmatic
   R529 [cytosol] -> R529 [periplasm]

912. R529 diffusion extracellular to periplasm
   R529 [extracellular space] <-> R529 [periplasm]

913. R788 (Fostamatinib) diffusion extracellular to periplasm
   R788 (Fostamatinib) [extracellular space] <-> R788 (Fostamatinib) [periplasm]

914. regorafenib-N-?î?Ö-glucuronide diffusion extracellular to periplasm
   regorafenib-N-ß-glucuronide [extracellular space] <-> regorafenib-N-ß-glucuronide [periplasm]

915. Glucuronate transport in via proton symport regorafenib-glucuronide, periplasmatic
   proton [periplasm] + regorafenib-N-ß-glucuronide [periplasm] -> proton [cytosol] + regorafenib-N-ß-glucuronide [cytosol]

916. beta-glucuronidase reaction product export regorafenib, periplasmatic
   Regorafenib [cytosol] -> Regorafenib [periplasm]

917. Regorafenib diffusion extracellular to periplasm
   Regorafenib [extracellular space] <-> Regorafenib [periplasm]

918. Repaglinide Acyl-Beta-D-Glucuronide diffusion extracellular to periplasm
   Repaglinide Acyl-Beta-D-Glucuronide [extracellular space] <-> Repaglinide Acyl-Beta-D-Glucuronide [periplasm]

919. Glucuronate transport in via proton symport Repaglinide Acyl-Beta-D-Glucuronide, periplasmatic
   proton [periplasm] + Repaglinide Acyl-Beta-D-Glucuronide [periplasm] -> proton [cytosol] + Repaglinide Acyl-Beta-D-Glucuronide [cytosol]

920. beta-glucuronidase reaction product export Repaglinide, periplasmatic
   Repaglinide [cytosol] -> Repaglinide [periplasm]

921. Repaglinide diffusion extracellular to periplasm
   Repaglinide [extracellular space] <-> Repaglinide [periplasm]

922. Riboflavin diffusion extracellular to periplasm
   Riboflavin [extracellular space] <-> Riboflavin [periplasm]

923. riboflavin transport in via proton symport reversible, periplasmatic
   proton [periplasm] + Riboflavin [periplasm] <-> proton [cytosol] + Riboflavin [cytosol]

924. D-ribose diffusion extracellular to periplasm
   D-ribose [extracellular space] <-> D-ribose [periplasm]

925. D-ribose transport via ABC system, periplasmatic, EC 3.6.3.17
   ATP [cytosol] + Water [cytosol] + D-ribose [periplasm] -> ADP [cytosol] + proton [cytosol] + hydrogenphosphate [cytosol] + D-ribose [cytosol]

926. D-ribose transport out via ABC system, periplasmatic
   ATP [cytosol] + Water [cytosol] + D-ribose [cytosol] -> ADP [cytosol] + proton [cytosol] + hydrogenphosphate [cytosol] + D-ribose [periplasm]

927. L-Rhamnose diffusion extracellular to periplasm
   L-Rhamnose [extracellular space] <-> L-Rhamnose [periplasm]

928. L-rhamnose transport via proton symport, periplasmatic
   proton [periplasm] + L-Rhamnose [periplasm] <-> proton [cytosol] + L-Rhamnose [cytosol]

929. SKF 104557 Carbamyl Glucuronide diffusion extracellular to periplasm
   SKF 104557 Carbamyl Glucuronide [extracellular space] <-> SKF 104557 Carbamyl Glucuronide [periplasm]

930. Glucuronate transport in via proton symport SKF 104557 Carbamyl Glucuronide, periplasmatic
   proton [periplasm] + SKF 104557 Carbamyl Glucuronide [periplasm] -> proton [cytosol] + SKF 104557 Carbamyl Glucuronide [cytosol]

931. beta-glucuronidase reaction product export SKF 104557  (N-Despropyl Ropinirole), periplasmatic
   SKF 104557 (N-Despropyl Ropinirole) [cytosol] -> SKF 104557 (N-Despropyl Ropinirole) [periplasm]

932. SKF 104557  (N-Despropyl Ropinirole) diffusion extracellular to periplasm
   SKF 104557 (N-Despropyl Ropinirole) [extracellular space] <-> SKF 104557 (N-Despropyl Ropinirole) [periplasm]

933. SKF 96990 Glucuronide diffusion extracellular to periplasm
   SKF 96990 Glucuronide [extracellular space] <-> SKF 96990 Glucuronide [periplasm]

934. Glucuronate transport in via proton symport SKF 96990 Glucuronide, periplasmatic
   proton [periplasm] + SKF 96990 Glucuronide [periplasm] -> proton [cytosol] + SKF 96990 Glucuronide [cytosol]

935. beta-glucuronidase reaction product export SKF 96990, periplasmatic
   SKF 96990 [cytosol] -> SKF 96990 [periplasm]

936. SKF 96990 diffusion extracellular to periplasm
   SKF 96990 [extracellular space] <-> SKF 96990 [periplasm]

937. SKF 89124 Glucuronide diffusion extracellular to periplasm
   SKF 89124 Glucuronide [extracellular space] <-> SKF 89124 Glucuronide [periplasm]

938. Glucuronate transport in via proton symport SKF 89124 Glucuronide, periplasmatic
   proton [periplasm] + SKF 89124 Glucuronide [periplasm] -> proton [cytosol] + SKF 89124 Glucuronide [cytosol]

939. beta-glucuronidase reaction product export Hydroxy Ropinirole, periplasmatic
   Hydroxy Ropinirole [cytosol] -> Hydroxy Ropinirole [periplasm]

940. Hydroxy Ropinirole diffusion extracellular to periplasm
   Hydroxy Ropinirole [extracellular space] <-> Hydroxy Ropinirole [periplasm]

941. rosuvastatin-glucuronide diffusion extracellular to periplasm
   rosuvastatin-glucuronide [extracellular space] <-> rosuvastatin-glucuronide [periplasm]

942. Glucuronate transport in via proton symport rosuvastatin-glucuronide, periplasmatic
   proton [periplasm] + rosuvastatin-glucuronide [periplasm] -> proton [cytosol] + rosuvastatin-glucuronide [cytosol]

943. beta-glucuronidase reaction product export rosuvastatin, periplasmatic
   rosuvastatin [cytosol] -> rosuvastatin [periplasm]

944. rosuvastatin diffusion extracellular to periplasm
   rosuvastatin [extracellular space] <-> rosuvastatin [periplasm]

945. R-6-Hydroxywarfarin Glucuronate diffusion extracellular to periplasm
   R-6-Hydroxywarfarin Glucuronate [extracellular space] <-> R-6-Hydroxywarfarin Glucuronate [periplasm]

946. Glucuronate transport in via proton symport R-6-Hydroxywarfarin Glucuronate, periplasmatic
   R-6-Hydroxywarfarin Glucuronate [periplasm] + proton [periplasm] -> R-6-Hydroxywarfarin Glucuronate [cytosol] + proton [cytosol]

947. beta-glucuronidase reaction product export R-6-Hydroxywarfarin, periplasmatic
   R-6-Hydroxywarfarin [cytosol] -> R-6-Hydroxywarfarin [periplasm]

948. R-6-Hydroxywarfarin diffusion extracellular to periplasm
   R-6-Hydroxywarfarin [extracellular space] <-> R-6-Hydroxywarfarin [periplasm]

949. R-7-Hydroxy Warfarin Glucuronate diffusion extracellular to periplasm
   R-7-Hydroxy Warfarin Glucuronate [extracellular space] <-> R-7-Hydroxy Warfarin Glucuronate [periplasm]

950. Glucuronate transport in via proton symport R-7-Hydroxy Warfarin Glucuronate, periplasmatic
   R-7-Hydroxy Warfarin Glucuronate [periplasm] + proton [periplasm] -> R-7-Hydroxy Warfarin Glucuronate [cytosol] + proton [cytosol]

951. beta-glucuronidase reaction product export R-7-Hydroxywarfarin, periplasmatic
   R-7-Hydroxywarfarin [cytosol] -> R-7-Hydroxywarfarin [periplasm]

952. R-7-Hydroxywarfarin diffusion extracellular to periplasm
   R-7-Hydroxywarfarin [extracellular space] <-> R-7-Hydroxywarfarin [periplasm]

953. R-8-Hydroxywarfarin Glucuronate diffusion extracellular to periplasm
   R-8-Hydroxywarfarin Glucuronate [extracellular space] <-> R-8-Hydroxywarfarin Glucuronate [periplasm]

954. Glucuronate transport in via proton symport R-8-Hydroxywarfarin Glucuronate, periplasmatic
   R-8-Hydroxywarfarin Glucuronate [periplasm] + proton [periplasm] -> R-8-Hydroxywarfarin Glucuronate [cytosol] + proton [cytosol]

955. beta-glucuronidase reaction product export R-8-Hydroxywarfarin, periplasmatic
   R-8-Hydroxywarfarin [cytosol] -> R-8-Hydroxywarfarin [periplasm]

956. R-8-Hydroxywarfarin diffusion extracellular to periplasm
   R-8-Hydroxywarfarin [extracellular space] <-> R-8-Hydroxywarfarin [periplasm]

957. Salicin diffusion extracellular to periplasm
   Salicin [extracellular space] <-> Salicin [periplasm]

958. salicin transport via PEP:Pyr PTS, periplasmatic
   Phosphoenolpyruvate [cytosol] + Salicin [periplasm] -> Pyruvate [cytosol] + Salicin 6-phosphate [cytosol]

959. D-glucitol diffusion extracellular to periplasm
   D-glucitol [extracellular space] <-> D-glucitol [periplasm]

960. D sorbitol transport via PEPPyr PTS, periplasmatic
   Phosphoenolpyruvate [cytosol] + D-glucitol [periplasm] -> Pyruvate [cytosol] + D-Sorbitol 6-phosphate [cytosol]

961. beta-glucuronidase reaction product export Sb-611855 (Intermediate Of M3), periplasmatic
   Sb-611855 (Intermediate Of M3) [cytosol] -> Sb-611855 (Intermediate Of M3) [periplasm]

962. Sb-611855 (Intermediate Of M3) diffusion extracellular to periplasm
   Sb-611855 (Intermediate Of M3) [extracellular space] <-> Sb-611855 (Intermediate Of M3) [periplasm]

963. beta-glucuronidase reaction product export Sb_Y (Intermediate Of M4), periplasmatic
   Sb_Y (Intermediate Of M4) [cytosol] -> Sb_Y (Intermediate Of M4) [periplasm]

964. Sb_Y (Intermediate Of M4) diffusion extracellular to periplasm
   Sb_Y (Intermediate Of M4) [extracellular space] <-> Sb_Y (Intermediate Of M4) [periplasm]

965. SCH 488128 diffusion extracellular to periplasm
   SCH 488128 [extracellular space] <-> SCH 488128 [periplasm]

966. Glucuronate transport in via proton symport SCH 488128, periplasmatic
   proton [periplasm] + SCH 488128 [periplasm] -> proton [cytosol] + SCH 488128 [cytosol]

Subsystem: Transport, periplasmatic